Exchange and demand reactions in an organism or community that the file does not name
Subsystem of E. coli iJR904 (bioasp/meneco-pp), a genome-scale metabolic model of an organism or community that the file does not name. It holds 112 reactions.

Boundary reactions, cytosol, leaves the system: P-Cresol; Aminoacetaldehyde; Oxamate.

Boundary reactions, extraorganism, both ways: (R)-Propane-1,2-diol; 1,4-alpha-D-glucan; 2',3'-Cyclic AMP; 2',3'-Cyclic CMP; 2',3'-Cyclic UMP; 2,3-diaminopropionate; Meso-2,6-Diaminoheptanedioate; 3,4-Dihydroxyphenylacetaldehyde; 3 AMP C10H12N5O7P; 3 CMP C9H12N3O8P; 3-Hydroxypropanoate; 3-(3-hydroxy-phenyl)propionate; 3 UMP C9H11N2O9P; 5-Dehydro-D-gluconate; 5-Methylthio-D-ribose; L-alanine-D-glutamate-meso-2,6-diaminoheptanedioate-D-alanine; N-Acetyl-D-glucosamine 1-phosphate; N-Acetylmuramate; ala-D; ala-L; all-D; N-Acetyl-D-glucosamine(anhydrous)N-Acetylmuramic acid; Aerobactin minus Fe3; arbtn-fe3; arg-L; ascb-L; asn-L; Coprogen; crn-D; Cu+; Hydrogen cyanide; cys-D; cys-L; dad-2; DAMP C10H12N5O6P; DGMP C10H12N5O7P; DIMP C10H12N4O7P; DUMP C9H11N2O8P; (enterobacterial common antigen)x4 core oligosaccharide lipid A; D-Fructose 6-phosphate; Fe(III)dicitrate; Ferric 2,3-dihydroxybenzoylserine; Fe(III)hydroxamate; fe3hox-un; fecrm-un; Fe-enterobactin; Generic ferrioxamine-Fe-III; feoxam-un; Fructoselysine; D-Glucose 1-phosphate; Sn-Glycero-3-phosphoethanolamine; Glycerophosphoglycerol; Glycerophosphoserine; gal-bD; galct-D; galctn-D; D-Glucosamine 6-phosphate; GDP C10H12N5O11P2; D-Glucuronate 1-phosphate; glu-L; Glycerol 2-phosphate; Hepta-acylated core oligosaccharide lipid A (E. coli); Hepta-acylated KDO(2)-lipid (A); his-L; idon-L; IMP C10H11N4O8P; KDO(2)-lipid IV(A); lac-D; leu-L; Cold adapted KDO(2)-lipid (A); Lipoate; mal-D; mal-L; Maltopentaose; Maltotetraose; met-D; met-L; metsox-S-L; Myo-Inositol hexakisphosphate; S-Methyl-L-methionine; Novobiocin; Phenylacetaldehyde; (R)-Pantothenate; Psicoselysine; pser-L; Alpha-D-Ribose 5-phosphate; rib-D; sbt-D; ser-D; ser-L; Selenite; Sulfur dioxide; tartr-D; tartr-L; Thiocyanate; L-Threonine O-3-phosphate; trp-L; Tetracycline; Tungstate; tyr-L; Phosphotyrosine; UDP-N-acetyl-D-glucosamine; UDPglucose; UDPgalactose; UDP-D-glucuronate; UMP C9H11N2O9P; val-L; xyl-D; xylu-L.